Organism: Homo sapiens
Category: Metabolic

Description:
A triglyceride (TG, triacylglycerol, TAG, or triacylglyceride) is an ester derived from glycerol and three fatty acids. Triglycerides are the main constituents of body fat in humans and other animals, as well as vegetable fat. They are also present in the blood to enable the bidirectional transference of adipose fat and blood glucose from the liver, and are a major component of human skin oils. (Wikipedia) De novo biosynthesis of triglycerides is also known as the phosphatidic acid pathway, and it is mainly associated with the liver and adipose tissue. All membrane-localized enzymes are coloured dark green in the image. First, dihydroxyacetone phosphate (or glycerone phosphate) from glycolysis is used by the cytosolic enzyme glycerol-3-phosphate dehydrogenase [NAD(+)] to synthesize sn-glycerol 3-phosphate. Second, the mitochondrial outer membrane enzyme glycerol-3-phosphate acyltransferase esterifies an acyl-group to the sn-1 position of sn-glycerol 3-phosphate to form 1-acyl-sn-glycerol 3-phosphate (lysophosphatidic acid or LPA). The next three steps are localized to the endoplasmic reticulum membrane. The enzyme 1-acyl-sn-glycerol-3-phosphate acyltransferase converts LPA into phosphatidic acid (1,2-diacyl-sn-glycerol 3-phosphate) by esterifying an acyl-group to the sn-2 position of the glycerol backbone. Next, magnesium-dependent phosphatidate phosphatase catalyzes the conversion of phosphatidic acid into diacylglycerol. Last, the enzyme diacylglycerol O-acyltransferase synthesizes triacylglycerol from diacylglycerol and a fatty acyl-CoA.

Proteins:
Glycerol-3-phosphate acyltransferase 1, mitochondrial (GPAM, Q9HCL2); Glycerol-3-phosphate dehydrogenase [NAD(+)], cytoplasmic (GPD1, P21695); 1-acyl-sn-glycerol-3-phosphate acyltransferase alpha (AGPAT1, Q99943); Diacylglycerol O-acyltransferase 1 (DGAT1, O75907); Phosphatidate phosphatase LPIN1 (LPIN1, Q14693)

Metabolites:
Coenzyme A; DG(14:1(9Z)/22:2(13Z,16Z)/0:0); Dihydroxyacetone phosphate; Docosadienoyl-CoA; Docosahexaenoyl-CoA; Glycerol 3-phosphate; Hydrogen Ion; LPA(14:1(9Z)/0:0); Myristoleoyl-CoA; NAD; NADH; PA(14:1(9Z)/22:2(13Z,16Z)); Phosphate; TG(14:1(9Z)/22:2(13Z,16Z)/22:6(4Z,7Z,10Z,13Z,16Z,19Z)); Water

Reactions:
1. NADH + Dihydroxyacetone phosphate + Hydrogen Ion => NAD + Glycerol 3-phosphate; enzyme: Glycerol-3-phosphate dehydrogenase [NAD(+)], cytoplasmic (GPD1)
2. Myristoleoyl-CoA + Glycerol 3-phosphate => Coenzyme A + LPA(14:1(9Z)/0:0); enzyme: Glycerol-3-phosphate acyltransferase 1, mitochondrial (GPAM)
3. LPA(14:1(9Z)/0:0) + Docosadienoyl-CoA => Coenzyme A + PA(14:1(9Z)/22:2(13Z,16Z)); enzyme: 1-acyl-sn-glycerol-3-phosphate acyltransferase alpha (AGPAT1)
4. PA(14:1(9Z)/22:2(13Z,16Z)) + Water => DG(14:1(9Z)/22:2(13Z,16Z)/0:0) + Phosphate; enzyme: Phosphatidate phosphatase LPIN1 (LPIN1)
5. Docosahexaenoyl-CoA + DG(14:1(9Z)/22:2(13Z,16Z)/0:0) => Coenzyme A + TG(14:1(9Z)/22:2(13Z,16Z)/22:6(4Z,7Z,10Z,13Z,16Z,19Z)); enzyme: Diacylglycerol O-acyltransferase 1 (DGAT1)

Linked pathways:
Glycolysis via Dihydroxyacetone phosphate

References:
PMID 18238778, PMID 21873652, PMID 16214399, PMID 8944226, PMID 24549054, PMID 7772607, PMID 14702039, PMID 17974005

Pathway: De Novo Triacylglycerol Biosynthesis TG(14:1(9Z)/22:2(13Z,16Z)/22:6(4Z,7Z,10Z,13Z,16Z,19Z)) (SMP0021019, PW021894)